Pathway: Nicotinate and nicotinamide metabolism - Vibrio cholerae O1 El Tor MS6
KEGG pathway vcs00760
Organism: Vibrio cholerae O1 El Tor MS6 (Prokaryotes > Bacteria > other Gammaproteobacteria > Vibrio)
Genes are placed on KEGG's reference pathway by orthology. The organism may not use every step.
Class: Metabolism > Metabolism of cofactors and vitamins

## NAD biosynthesis, aspartate => quinolinate => NAD (module M00115, complete in this genome)
1) L-Aspartate => Iminoaspartate. L-Aspartate + Oxygen <=> Iminoaspartate + Hydrogen peroxide (R00481, EC 1.4.3.16). Catalysed by L-aspartate oxidase: MS6_2200.
2) Iminoaspartate => Quinolinate. Quinolinate + 2 H2O + Orthophosphate <=> Iminoaspartate + Glycerone phosphate (R04292, EC 2.5.1.72). Catalysed by quinolinate synthase: MS6_1598.
3) Quinolinate => Nicotinate D-ribonucleotide. Nicotinate D-ribonucleotide + Diphosphate + CO2 <=> Quinolinate + 5-Phospho-alpha-D-ribose 1-diphosphate (R03348, EC 2.4.2.19). Catalysed by nicotinate-nucleotide pyrophosphorylase (carboxylating): MS6_2152.
4) Nicotinate D-ribonucleotide <=> Deamino-NAD+. ATP + Nicotinate D-ribonucleotide <=> Diphosphate + Deamino-NAD+ (R03005, EC 2.7.7.18). Catalysed by nicotinate-nucleotide adenylyltransferase: MS6_A0188.
5) Deamino-NAD+ => NAD+. ATP + Deamino-NAD+ + Ammonia <=> AMP + Diphosphate + NAD+ (R00189, EC 6.3.1.5). Catalysed by NAD+ synthase: MS6_A0187.

## Further reactions
  Succinate semialdehyde => Succinate. Succinate semialdehyde + NAD+ + H2O <=> Succinate + NADH + H+ (R00713, EC 1.2.1.16). Catalysed by succinate-semialdehyde dehydrogenase / glutarate-semialdehyde dehydrogenase: MS6_1521.
  Succinate semialdehyde => Succinate. Succinate semialdehyde + NADP+ + H2O <=> Succinate + NADPH + H+ (R00714, EC 1.2.1.16, 1.2.1.79). Catalysed by succinate-semialdehyde dehydrogenase / glutarate-semialdehyde dehydrogenase: MS6_1521.
  Nicotinate D-ribonucleotide <=> Nicotinate. Nicotinate D-ribonucleotide + Diphosphate + ADP + Orthophosphate <=> Nicotinate + 5-Phospho-alpha-D-ribose 1-diphosphate + ATP + H2O + H+ (R01724, EC 6.3.4.21). Catalysed by nicotinate phosphoribosyltransferase: MS6_A0081.
  Nicotinate D-ribonucleotide => Nicotinate D-ribonucleoside. Nicotinate D-ribonucleotide + H2O <=> Nicotinate D-ribonucleoside + Orthophosphate (R03346, EC 3.1.3.5). Catalysed by 5'-nucleotidase: MS6_A0595; 5'/3'-nucleotidase: MS6_0357; 5'-nucleotidase / UDP-sugar diphosphatase: MS6_1924.
  Nicotinate D-ribonucleoside <=> Nicotinate. Nicotinate D-ribonucleoside + Orthophosphate <=> Nicotinate + alpha-D-Ribose 1-phosphate + H+ (R02295, EC 2.4.2.1). Catalysed by purine-nucleoside phosphorylase: MS6_2081, MS6_A0040.
  Deamino-NAD+ => Nicotinate D-ribonucleotide. Deamino-NAD+ + H2O <=> AMP + Nicotinate D-ribonucleotide (R03004, EC 3.6.1.22, 3.6.1.9). Catalysed by NAD+ diphosphatase: MS6_0188; nucleoside triphosphate diphosphatase: MS6_2181.
  Nicotinamide => Nicotinate. Nicotinamide + H2O <=> Nicotinate + Ammonia (R01268, EC 3.5.1.19). Catalysed by nicotinamidase/pyrazinamidase: MS6_A0758.
  NAD+ => Nicotinamide D-ribonucleotide. NAD+ + H2O <=> AMP + Nicotinamide D-ribonucleotide (R00103, EC 3.6.1.22, 3.6.1.9). Catalysed by NAD+ diphosphatase: MS6_0188; nucleoside triphosphate diphosphatase: MS6_2181.
  Nicotinamide D-ribonucleotide <=> NAD+. ATP + Nicotinamide D-ribonucleotide <=> Diphosphate + NAD+ (R00137, EC 2.7.7.18). Catalysed by nicotinate-nucleotide adenylyltransferase: MS6_A0188.
  NAD+ => NADP+. ATP + NAD+ <=> ADP + NADP+ (R00104, EC 2.7.1.23). Catalysed by NAD+ kinase: MS6_0658.
  NAD+ <=> NADP+. NADPH + NAD+ <=> NADP+ + NADH (R00112, EC 1.6.1.1). Catalysed by NAD(P) transhydrogenase: MS6_2474.
  NAD+ => Nicotinamide. NAD+ + Histone N6-acetyl-L-lysine + H2O <=> Nicotinamide + Histone-L-lysine + O-Acetyl-ADP-ribose + H+ (R10633, EC 2.3.1.286). Catalysed by NAD-dependent protein deacetylase/lipoamidase: MS6_1294.
  NAD+ => Nicotinamide. NAD+ + Protein N6-acetyl-L-lysine + H2O <=> Nicotinamide + Protein lysine + O-Acetyl-ADP-ribose + H+ (R10634, EC 2.3.1.286). Catalysed by NAD-dependent protein deacetylase/lipoamidase: MS6_1294.
  NAD+ <=> NADP+. NADPH + NAD+ + H+ <=> NADP+ + NADH + H+ (R13176, EC 7.1.1.1). Catalysed by proton-translocating NAD(P)+ transhydrogenase subunit alpha: MS6_A0612; proton-translocating NAD(P)+ transhydrogenase subunit beta: MS6_A0613.
  Nicotinamide D-ribonucleotide => Nicotinate D-ribonucleotide. Nicotinamide D-ribonucleotide + H2O <=> Nicotinate D-ribonucleotide + Ammonia (R02322, EC 3.5.1.42). Catalysed by nicotinamide-nucleotide amidase: MS6_0367.
  Nicotinamide D-ribonucleotide => Nicotinamide-beta-riboside. Nicotinamide D-ribonucleotide + H2O <=> Nicotinamide-beta-riboside + Orthophosphate (R02323, EC 3.1.3.5). Catalysed by 5'-nucleotidase: MS6_A0595; 5'/3'-nucleotidase: MS6_0357; 5'-nucleotidase / UDP-sugar diphosphatase: MS6_1924.
  Nicotinamide-beta-riboside <=> Nicotinamide. Nicotinamide-beta-riboside + Orthophosphate <=> Nicotinamide + alpha-D-Ribose 1-phosphate (R02294, EC 2.4.2.1). Catalysed by purine-nucleoside phosphorylase: MS6_2081, MS6_A0040.

## Compounds on the reference map, across all species
NAD+; NADP+; Pyruvate; Succinate; L-Aspartate; Glycerone phosphate; Fumarate; Nicotinamide; Propanoate; Succinate semialdehyde; Nicotinate; 4-Aminobutanoate; Nicotinamide D-ribonucleotide; Nicotine; Deamino-NAD+; 2,3-Dimethylmaleate; 6-Hydroxynicotinate; (S)-6-Hydroxynicotine; 2,5-Dihydroxypyridine; Nicotinate D-ribonucleotide; 6-Hydroxypseudooxynicotine; Maleic acid; Maleamate; Methylitaconate; 1-Methylnicotinamide; 2-Methyleneglutarate; (R)-6-Hydroxynicotine; 2,6-Dihydroxypyridine; Nicotinamide-beta-riboside; 2,3,6-Trihydroxypyridine; (2R,3S)-2,3-Dimethylmalate; Quinolinate; 6-Oxo-1,4,5,6-tetrahydronicotinate; Nicotinurate; Iminoaspartate; Nicotinate D-ribonucleoside; N1-Methyl-2-pyridone-5-carboxamide; N1-Methyl-4-pyridone-5-carboxamide; 1-Methylpyrrolinium; 2,6-Dihydroxynicotinate; 2,6-Dihydroxypseudooxynicotine; 4-Methylaminobutyrate; 2,6-Dihydroxy-N-methylmyosmine; Blue pigment; 2-Formylglutarate; (R)-Nicotine; (S)-2-(Hydroxymethyl)glutarate; N-Formylmaleamic acid; 4-Oxo-1-(3-pyridyl)-1-butanone; 3-Succinoylpyridine; 6-Hydroxy-3-succinoylpyridine; Pseudooxynicotine; 3,3'-Bipyridine-2,2',5,5',6,6'-hexol; 5-(N-Methyl-4,5-dihydro-1H-pyrrol-2-yl)pyridin-2-ol; N-Methylmyosmine

## Modules complete in this genome
  NAD biosynthesis, aspartate => quinolinate => NAD (M00115)

## Related pathways
  Citrate cycle (TCA cycle); Alanine, aspartate and glutamate metabolism; Tryptophan metabolism; Pyruvate metabolism; C5-Branched dibasic acid metabolism
